Heme synthesis in Roseburia hominis A2 183
Subsystem of AGORA2 Roseburia hominis A2 183, a genome-scale metabolic model of Roseburia hominis A2 183, version 2.01. It holds 3 reactions and 3 genes.

reaction | equation | compartment | EC | gene rule | PMID
Coproporphyrinogen Oxidase (O2 Required) | Coproporphyrinogen III + 2 H+ + O2 => 2 CO2 + 2 H2O + Protoporphyrinogen IX | cytosol | 1.3.3.3 | g.26995.CDS.935 | -
glutamate-1-semialdehyde aminotransferase | L-Glutamate 1-semialdehyde <=> 5-Amino-4-oxopentanoate | cytosol | 5.4.3.8 | g.26995.CDS.262 | -
Porphobilinogen Synthase | 2 5-Amino-4-oxopentanoate => 2 H2O + H+ + Porphobilinogen | cytosol | 4.2.1.24 | g.26995.CDS.891 | -

Genes: g.26995.CDS.935, g.26995.CDS.262, g.26995.CDS.891